ecYeastGEM_HiT (SysBioChalmers/workshops): Reactions with no subsystem (part 6 of 20)
Organism: Saccharomyces cerevisiae S288C
4168 reactions and 1104 genes.

- diglyceride (1-18:1, 2-18:1) [nucleus] => diglyceride (1-18:1, 2-18:1) [cytoplasm]. diglyceride (1-18:1, 2-18:1) transport, nucleus-cytoplasm, no gene assigned.
- pmet_r_0747 [Golgi] + 3.9179e-06 prot_P35206 [cytoplasm] + 3.9179e-06 prot_P33300 [cytoplasm] => GDP [Golgi] + mannosylinositol phosphorylceramide A (C24) [Golgi]. MIPC synthase (No2), encoded by CSG2 [YBR036C] and SUR1 [YPL057C].
- GDP-alpha-D-mannose + inositol-P-ceramide A (C26) => pmet_r_0748 in the Golgi. MIPC synthase (arm), encoded by (CSG2 [YBR036C] and CSH1 [YBR161W]) or (CSG2 [YBR036C] and SUR1 [YPL057C]).
- 0.0029869 prot_P35206 [cytoplasm] + 0.0029869 prot_P38287 [cytoplasm] + pmet_r_0748 [Golgi] => GDP [Golgi] + mannosylinositol phosphorylceramide A (C26) [Golgi]. MIPC synthase (No1), encoded by CSG2 [YBR036C] and CSH1 [YBR161W].
- mannosylinositol phosphorylceramide A (C26) [Golgi] => 1.08446 mannosylinositol phosphorylceramide backbone [Golgi] + 0.284483 C18:0 chain [cytoplasm] + 0.396698 C26:0 chain [cytoplasm]. mannosylinositol phosphorylceramide A (C26) [Golgi] SLIME rxn, no gene assigned.
- mannosylinositol phosphorylceramide A (C26) [Golgi] => mannosylinositol phosphorylceramide A (C26) [endoplasmic reticulum]. MIPC transport, no gene assigned.
- mannosylinositol phosphorylceramide A (C26) [endoplasmic reticulum] => mannosylinositol phosphorylceramide A (C26) [Golgi]. MIPC transport (reversible), no gene assigned.
- mannosylinositol phosphorylceramide A (C26) [Golgi] + 1-phosphatidyl-1D-myo-inositol (1-16:0, 2-16:1) [Golgi membrane] + 2.8144e-07 prot_P38954 [cytoplasm] => inositol phosphomannosylinositol phosphoceramide A (C26) [Golgi] + diglyceride (1-16:0, 2-16:1) [Golgi membrane]. inositolphosphotransferase (PI (1-16:0, 2-16:1) MIPC-A (C26)) (No1), encoded by IPT1 [YDR072C].
- inositol phosphomannosylinositol phosphoceramide A (C26) [Golgi] => 1.32658 inositol phosphomannosylinositol phosphoceramide backbone [Golgi] + 0.284483 C18:0 chain [cytoplasm] + 0.396698 C26:0 chain [cytoplasm]. inositol phosphomannosylinositol phosphoceramide A (C26) [Golgi] SLIME rxn, no gene assigned.
- inositol phosphomannosylinositol phosphoceramide A (C26) [Golgi] => inositol phosphomannosylinositol phosphoceramide A (C26) [endoplasmic reticulum]. M(IP)2C transport, no gene assigned.
- inositol phosphomannosylinositol phosphoceramide A (C26) [endoplasmic reticulum] => inositol phosphomannosylinositol phosphoceramide A (C26) [Golgi]. M(IP)2C transport (reversible), no gene assigned.
- mannosylinositol phosphorylceramide A (C26) [Golgi] + 1-phosphatidyl-1D-myo-inositol (1-16:1, 2-16:1) [Golgi membrane] + 2.8144e-07 prot_P38954 [cytoplasm] => inositol phosphomannosylinositol phosphoceramide A (C26) [Golgi] + diglyceride (1-16:1, 2-16:1) [Golgi membrane]. inositolphosphotransferase (PI (1-16:1, 2-16:1) MIPC-A (C26)) (No1), encoded by IPT1 [YDR072C].
- mannosylinositol phosphorylceramide A (C26) [Golgi] + 1-phosphatidyl-1D-myo-inositol (1-18:0, 2-16:1) [Golgi membrane] + 2.8144e-07 prot_P38954 [cytoplasm] => inositol phosphomannosylinositol phosphoceramide A (C26) [Golgi] + diglyceride (1-18:0, 2-16:1) [Golgi membrane]. inositolphosphotransferase (PI (1-18:0, 2-16:1) MIPC-A (C26)) (No1), encoded by IPT1 [YDR072C].
- mannosylinositol phosphorylceramide A (C26) [Golgi] + 1-phosphatidyl-1D-myo-inositol (1-18:1, 2-16:1) [Golgi membrane] + 2.8144e-07 prot_P38954 [cytoplasm] => inositol phosphomannosylinositol phosphoceramide A (C26) [Golgi] + diglyceride (1-18:1, 2-16:1) [Golgi membrane]. inositolphosphotransferase (PI (1-18:1, 2-16:1) MIPC-A (C26)) (No1), encoded by IPT1 [YDR072C].
- mannosylinositol phosphorylceramide A (C26) [Golgi] + 1-phosphatidyl-1D-myo-inositol (1-16:0, 2-18:1) [Golgi membrane] + 2.8144e-07 prot_P38954 [cytoplasm] => inositol phosphomannosylinositol phosphoceramide A (C26) [Golgi] + diglyceride (1-16:0, 2-18:1) [Golgi membrane]. inositolphosphotransferase (PI (1-16:0, 2-18:1) MIPC-A (C26)) (No1), encoded by IPT1 [YDR072C].
- mannosylinositol phosphorylceramide A (C26) [Golgi] + 1-phosphatidyl-1D-myo-inositol (1-16:1, 2-18:1) [Golgi membrane] + 2.8144e-07 prot_P38954 [cytoplasm] => inositol phosphomannosylinositol phosphoceramide A (C26) [Golgi] + diglyceride (1-16:1, 2-18:1) [Golgi membrane]. inositolphosphotransferase (PI (1-16:1, 2-18:1) MIPC-A (C26)) (No1), encoded by IPT1 [YDR072C].
- mannosylinositol phosphorylceramide A (C26) [Golgi] + 1-phosphatidyl-1D-myo-inositol (1-18:0, 2-18:1) [Golgi membrane] + 2.8144e-07 prot_P38954 [cytoplasm] => inositol phosphomannosylinositol phosphoceramide A (C26) [Golgi] + diglyceride (1-18:0, 2-18:1) [Golgi membrane]. inositolphosphotransferase (PI (1-18:0, 2-18:1) MIPC-A (C26)) (No1), encoded by IPT1 [YDR072C].
- mannosylinositol phosphorylceramide A (C26) [Golgi] + 1-phosphatidyl-1D-myo-inositol (1-18:1, 2-18:1) [Golgi membrane] + 2.8144e-07 prot_P38954 [cytoplasm] => inositol phosphomannosylinositol phosphoceramide A (C26) [Golgi] + diglyceride (1-18:1, 2-18:1) [Golgi membrane]. inositolphosphotransferase (PI (1-18:1, 2-18:1) MIPC-A (C26)) (No1), encoded by IPT1 [YDR072C].
- 3.9179e-06 prot_P35206 [cytoplasm] + 3.9179e-06 prot_P33300 [cytoplasm] + pmet_r_0748 [Golgi] => GDP [Golgi] + mannosylinositol phosphorylceramide A (C26) [Golgi]. MIPC synthase (No2), encoded by CSG2 [YBR036C] and SUR1 [YPL057C].
- GDP-alpha-D-mannose + inositol-P-ceramide B' (C24) => pmet_r_0749 in the Golgi. MIPC synthase (arm), encoded by (CSG2 [YBR036C] and CSH1 [YBR161W]) or (CSG2 [YBR036C] and SUR1 [YPL057C]).
- 0.0029869 prot_P35206 [cytoplasm] + 0.0029869 prot_P38287 [cytoplasm] + pmet_r_0749 [Golgi] => GDP [Golgi] + mannosylinositol phosphorylceramide B' (C24) [Golgi]. MIPC synthase (No1), encoded by CSG2 [YBR036C] and CSH1 [YBR161W].
- mannosylinositol phosphorylceramide B' (C24) [Golgi] => 1.07241 mannosylinositol phosphorylceramide backbone [Golgi] + 0.284483 C18:0 chain [cytoplasm] + 0.368644 C24:0 chain [cytoplasm]. mannosylinositol phosphorylceramide B' (C24) [Golgi] SLIME rxn, no gene assigned.
- mannosylinositol phosphorylceramide B' (C24) [Golgi] => mannosylinositol phosphorylceramide B' (C24) [endoplasmic reticulum]. MIPC transport, no gene assigned.
- mannosylinositol phosphorylceramide B' (C24) [endoplasmic reticulum] => mannosylinositol phosphorylceramide B' (C24) [Golgi]. MIPC transport (reversible), no gene assigned.
- mannosylinositol phosphorylceramide B' (C24) [Golgi] + 1-phosphatidyl-1D-myo-inositol (1-16:0, 2-16:1) [Golgi membrane] + 2.8144e-07 prot_P38954 [cytoplasm] => inositol phosphomannosylinositol phosphoceramide B' (C24) [Golgi] + diglyceride (1-16:0, 2-16:1) [Golgi membrane]. inositolphosphotransferase (PI (1-16:0, 2-16:1) MIPC-B' (C24)) (No1), encoded by IPT1 [YDR072C].
- inositol phosphomannosylinositol phosphoceramide B' (C24) [Golgi] => 1.31453 inositol phosphomannosylinositol phosphoceramide backbone [Golgi] + 0.284483 C18:0 chain [cytoplasm] + 0.368644 C24:0 chain [cytoplasm]. inositol phosphomannosylinositol phosphoceramide B' (C24) [Golgi] SLIME rxn, no gene assigned.
- inositol phosphomannosylinositol phosphoceramide B' (C24) [Golgi] => inositol phosphomannosylinositol phosphoceramide B' (C24) [endoplasmic reticulum]. M(IP)2C transport, no gene assigned.
- inositol phosphomannosylinositol phosphoceramide B' (C24) [endoplasmic reticulum] => inositol phosphomannosylinositol phosphoceramide B' (C24) [Golgi]. M(IP)2C transport (reversible), no gene assigned.
- mannosylinositol phosphorylceramide B' (C24) [Golgi] + 1-phosphatidyl-1D-myo-inositol (1-16:1, 2-16:1) [Golgi membrane] + 2.8144e-07 prot_P38954 [cytoplasm] => inositol phosphomannosylinositol phosphoceramide B' (C24) [Golgi] + diglyceride (1-16:1, 2-16:1) [Golgi membrane]. inositolphosphotransferase (PI (1-16:1, 2-16:1) MIPC-B' (C24)) (No1), encoded by IPT1 [YDR072C].
- mannosylinositol phosphorylceramide B' (C24) [Golgi] + 1-phosphatidyl-1D-myo-inositol (1-18:0, 2-16:1) [Golgi membrane] + 2.8144e-07 prot_P38954 [cytoplasm] => inositol phosphomannosylinositol phosphoceramide B' (C24) [Golgi] + diglyceride (1-18:0, 2-16:1) [Golgi membrane]. inositolphosphotransferase (PI (1-18:0, 2-16:1) MIPC-B' (C24)) (No1), encoded by IPT1 [YDR072C].
- mannosylinositol phosphorylceramide B' (C24) [Golgi] + 1-phosphatidyl-1D-myo-inositol (1-18:1, 2-16:1) [Golgi membrane] + 2.8144e-07 prot_P38954 [cytoplasm] => inositol phosphomannosylinositol phosphoceramide B' (C24) [Golgi] + diglyceride (1-18:1, 2-16:1) [Golgi membrane]. inositolphosphotransferase (PI (1-18:1, 2-16:1) MIPC-B' (C24)) (No1), encoded by IPT1 [YDR072C].
- mannosylinositol phosphorylceramide B' (C24) [Golgi] + 1-phosphatidyl-1D-myo-inositol (1-16:0, 2-18:1) [Golgi membrane] + 2.8144e-07 prot_P38954 [cytoplasm] => inositol phosphomannosylinositol phosphoceramide B' (C24) [Golgi] + diglyceride (1-16:0, 2-18:1) [Golgi membrane]. inositolphosphotransferase (PI (1-16:0, 2-18:1) MIPC-B' (C24)) (No1), encoded by IPT1 [YDR072C].
- mannosylinositol phosphorylceramide B' (C24) [Golgi] + 1-phosphatidyl-1D-myo-inositol (1-16:1, 2-18:1) [Golgi membrane] + 2.8144e-07 prot_P38954 [cytoplasm] => inositol phosphomannosylinositol phosphoceramide B' (C24) [Golgi] + diglyceride (1-16:1, 2-18:1) [Golgi membrane]. inositolphosphotransferase (PI (1-16:1, 2-18:1) MIPC-B' (C24)) (No1), encoded by IPT1 [YDR072C].
- mannosylinositol phosphorylceramide B' (C24) [Golgi] + 1-phosphatidyl-1D-myo-inositol (1-18:0, 2-18:1) [Golgi membrane] + 2.8144e-07 prot_P38954 [cytoplasm] => inositol phosphomannosylinositol phosphoceramide B' (C24) [Golgi] + diglyceride (1-18:0, 2-18:1) [Golgi membrane]. inositolphosphotransferase (PI (1-18:0, 2-18:1) MIPC-B' (C24)) (No1), encoded by IPT1 [YDR072C].
- mannosylinositol phosphorylceramide B' (C24) [Golgi] + 1-phosphatidyl-1D-myo-inositol (1-18:1, 2-18:1) [Golgi membrane] + 2.8144e-07 prot_P38954 [cytoplasm] => inositol phosphomannosylinositol phosphoceramide B' (C24) [Golgi] + diglyceride (1-18:1, 2-18:1) [Golgi membrane]. inositolphosphotransferase (PI (1-18:1, 2-18:1) MIPC-B' (C24)) (No1), encoded by IPT1 [YDR072C].
- 3.9179e-06 prot_P35206 [cytoplasm] + 3.9179e-06 prot_P33300 [cytoplasm] + pmet_r_0749 [Golgi] => GDP [Golgi] + mannosylinositol phosphorylceramide B' (C24) [Golgi]. MIPC synthase (No2), encoded by CSG2 [YBR036C] and SUR1 [YPL057C].
- GDP-alpha-D-mannose + inositol-P-ceramide B' (C26) => pmet_r_0750 in the Golgi. MIPC synthase (arm), encoded by (CSG2 [YBR036C] and CSH1 [YBR161W]) or (CSG2 [YBR036C] and SUR1 [YPL057C]).
- 0.0029869 prot_P35206 [cytoplasm] + 0.0029869 prot_P38287 [cytoplasm] + pmet_r_0750 [Golgi] => GDP [Golgi] + mannosylinositol phosphorylceramide B' (C26) [Golgi]. MIPC synthase (No1), encoded by CSG2 [YBR036C] and CSH1 [YBR161W].
- mannosylinositol phosphorylceramide B' (C26) [Golgi] => 1.10046 mannosylinositol phosphorylceramide backbone [Golgi] + 0.284483 C18:0 chain [cytoplasm] + 0.396698 C26:0 chain [cytoplasm]. mannosylinositol phosphorylceramide B' (C26) [Golgi] SLIME rxn, no gene assigned.
- mannosylinositol phosphorylceramide B' (C26) [Golgi] => mannosylinositol phosphorylceramide B' (C26) [endoplasmic reticulum]. MIPC transport, no gene assigned.
- mannosylinositol phosphorylceramide B' (C26) [endoplasmic reticulum] => mannosylinositol phosphorylceramide B' (C26) [Golgi]. MIPC transport (reversible), no gene assigned.
- mannosylinositol phosphorylceramide B' (C26) [Golgi] + 1-phosphatidyl-1D-myo-inositol (1-16:0, 2-16:1) [Golgi membrane] + 2.8144e-07 prot_P38954 [cytoplasm] => inositol phosphomannosylinositol phosphoceramide B' (C26) [Golgi] + diglyceride (1-16:0, 2-16:1) [Golgi membrane]. inositolphosphotransferase (PI (1-16:0, 2-16:1) MIPC-B' (C26)) (No1), encoded by IPT1 [YDR072C].
- inositol phosphomannosylinositol phosphoceramide B' (C26) [Golgi] => 1.34258 inositol phosphomannosylinositol phosphoceramide backbone [Golgi] + 0.284483 C18:0 chain [cytoplasm] + 0.396698 C26:0 chain [cytoplasm]. inositol phosphomannosylinositol phosphoceramide B' (C26) [Golgi] SLIME rxn, no gene assigned.
- inositol phosphomannosylinositol phosphoceramide B' (C26) [Golgi] => inositol phosphomannosylinositol phosphoceramide B' (C26) [endoplasmic reticulum]. M(IP)2C transport, no gene assigned.
- inositol phosphomannosylinositol phosphoceramide B' (C26) [endoplasmic reticulum] => inositol phosphomannosylinositol phosphoceramide B' (C26) [Golgi]. M(IP)2C transport (reversible), no gene assigned.
- mannosylinositol phosphorylceramide B' (C26) [Golgi] + 1-phosphatidyl-1D-myo-inositol (1-16:1, 2-16:1) [Golgi membrane] + 2.8144e-07 prot_P38954 [cytoplasm] => inositol phosphomannosylinositol phosphoceramide B' (C26) [Golgi] + diglyceride (1-16:1, 2-16:1) [Golgi membrane]. inositolphosphotransferase (PI (1-16:1, 2-16:1) MIPC-B' (C26)) (No1), encoded by IPT1 [YDR072C].
- mannosylinositol phosphorylceramide B' (C26) [Golgi] + 1-phosphatidyl-1D-myo-inositol (1-18:0, 2-16:1) [Golgi membrane] + 2.8144e-07 prot_P38954 [cytoplasm] => inositol phosphomannosylinositol phosphoceramide B' (C26) [Golgi] + diglyceride (1-18:0, 2-16:1) [Golgi membrane]. inositolphosphotransferase (PI (1-18:0, 2-16:1) MIPC-B' (C26)) (No1), encoded by IPT1 [YDR072C].
- mannosylinositol phosphorylceramide B' (C26) [Golgi] + 1-phosphatidyl-1D-myo-inositol (1-18:1, 2-16:1) [Golgi membrane] + 2.8144e-07 prot_P38954 [cytoplasm] => inositol phosphomannosylinositol phosphoceramide B' (C26) [Golgi] + diglyceride (1-18:1, 2-16:1) [Golgi membrane]. inositolphosphotransferase (PI (1-18:1, 2-16:1) MIPC-B' (C26)) (No1), encoded by IPT1 [YDR072C].
- mannosylinositol phosphorylceramide B' (C26) [Golgi] + 1-phosphatidyl-1D-myo-inositol (1-16:0, 2-18:1) [Golgi membrane] + 2.8144e-07 prot_P38954 [cytoplasm] => inositol phosphomannosylinositol phosphoceramide B' (C26) [Golgi] + diglyceride (1-16:0, 2-18:1) [Golgi membrane]. inositolphosphotransferase (PI (1-16:0, 2-18:1) MIPC-B' (C26)) (No1), encoded by IPT1 [YDR072C].
- mannosylinositol phosphorylceramide B' (C26) [Golgi] + 1-phosphatidyl-1D-myo-inositol (1-16:1, 2-18:1) [Golgi membrane] + 2.8144e-07 prot_P38954 [cytoplasm] => inositol phosphomannosylinositol phosphoceramide B' (C26) [Golgi] + diglyceride (1-16:1, 2-18:1) [Golgi membrane]. inositolphosphotransferase (PI (1-16:1, 2-18:1) MIPC-B' (C26)) (No1), encoded by IPT1 [YDR072C].
- mannosylinositol phosphorylceramide B' (C26) [Golgi] + 1-phosphatidyl-1D-myo-inositol (1-18:0, 2-18:1) [Golgi membrane] + 2.8144e-07 prot_P38954 [cytoplasm] => inositol phosphomannosylinositol phosphoceramide B' (C26) [Golgi] + diglyceride (1-18:0, 2-18:1) [Golgi membrane]. inositolphosphotransferase (PI (1-18:0, 2-18:1) MIPC-B' (C26)) (No1), encoded by IPT1 [YDR072C].
- mannosylinositol phosphorylceramide B' (C26) [Golgi] + 1-phosphatidyl-1D-myo-inositol (1-18:1, 2-18:1) [Golgi membrane] + 2.8144e-07 prot_P38954 [cytoplasm] => inositol phosphomannosylinositol phosphoceramide B' (C26) [Golgi] + diglyceride (1-18:1, 2-18:1) [Golgi membrane]. inositolphosphotransferase (PI (1-18:1, 2-18:1) MIPC-B' (C26)) (No1), encoded by IPT1 [YDR072C].
- 3.9179e-06 prot_P35206 [cytoplasm] + 3.9179e-06 prot_P33300 [cytoplasm] + pmet_r_0750 [Golgi] => GDP [Golgi] + mannosylinositol phosphorylceramide B' (C26) [Golgi]. MIPC synthase (No2), encoded by CSG2 [YBR036C] and SUR1 [YPL057C].
- GDP-alpha-D-mannose + inositol-P-ceramide B (C24) => pmet_r_0751 in the Golgi. MIPC synthase (arm), encoded by (CSG2 [YBR036C] and CSH1 [YBR161W]) or (CSG2 [YBR036C] and SUR1 [YPL057C]).
- 0.0029869 prot_P35206 [cytoplasm] + 0.0029869 prot_P38287 [cytoplasm] + pmet_r_0751 [Golgi] => GDP [Golgi] + mannosylinositol phosphorylceramide B (C24) [Golgi]. MIPC synthase (No1), encoded by CSG2 [YBR036C] and CSH1 [YBR161W].
- mannosylinositol phosphorylceramide B (C24) [Golgi] => 1.07241 mannosylinositol phosphorylceramide backbone [Golgi] + 0.284483 C18:0 chain [cytoplasm] + 0.368644 C24:0 chain [cytoplasm]. mannosylinositol phosphorylceramide B (C24) [Golgi] SLIME rxn, no gene assigned.
- mannosylinositol phosphorylceramide B (C24) [Golgi] => mannosylinositol phosphorylceramide B (C24) [endoplasmic reticulum]. MIPC transport, no gene assigned.
- mannosylinositol phosphorylceramide B (C24) [endoplasmic reticulum] => mannosylinositol phosphorylceramide B (C24) [Golgi]. MIPC transport (reversible), no gene assigned.
- mannosylinositol phosphorylceramide B (C24) [Golgi] + 1-phosphatidyl-1D-myo-inositol (1-16:0, 2-16:1) [Golgi membrane] + 2.8144e-07 prot_P38954 [cytoplasm] => inositol phosphomannosylinositol phosphoceramide B (C24) [Golgi] + diglyceride (1-16:0, 2-16:1) [Golgi membrane]. inositolphosphotransferase (PI (1-16:0, 2-16:1) MIPC-B (C24)) (No1), encoded by IPT1 [YDR072C].
- inositol phosphomannosylinositol phosphoceramide B (C24) [Golgi] => 1.31453 inositol phosphomannosylinositol phosphoceramide backbone [Golgi] + 0.284483 C18:0 chain [cytoplasm] + 0.368644 C24:0 chain [cytoplasm]. inositol phosphomannosylinositol phosphoceramide B (C24) [Golgi] SLIME rxn, no gene assigned.
- inositol phosphomannosylinositol phosphoceramide B (C24) [Golgi] => inositol phosphomannosylinositol phosphoceramide B (C24) [endoplasmic reticulum]. M(IP)2C transport, no gene assigned.
- inositol phosphomannosylinositol phosphoceramide B (C24) [endoplasmic reticulum] => inositol phosphomannosylinositol phosphoceramide B (C24) [Golgi]. M(IP)2C transport (reversible), no gene assigned.
- mannosylinositol phosphorylceramide B (C24) [Golgi] + 1-phosphatidyl-1D-myo-inositol (1-16:1, 2-16:1) [Golgi membrane] + 2.8144e-07 prot_P38954 [cytoplasm] => inositol phosphomannosylinositol phosphoceramide B (C24) [Golgi] + diglyceride (1-16:1, 2-16:1) [Golgi membrane]. inositolphosphotransferase (PI (1-16:1, 2-16:1) MIPC-B (C24)) (No1), encoded by IPT1 [YDR072C].
- mannosylinositol phosphorylceramide B (C24) [Golgi] + 1-phosphatidyl-1D-myo-inositol (1-18:0, 2-16:1) [Golgi membrane] + 2.8144e-07 prot_P38954 [cytoplasm] => inositol phosphomannosylinositol phosphoceramide B (C24) [Golgi] + diglyceride (1-18:0, 2-16:1) [Golgi membrane]. inositolphosphotransferase (PI (1-18:0, 2-16:1) MIPC-B (C24)) (No1), encoded by IPT1 [YDR072C].
- mannosylinositol phosphorylceramide B (C24) [Golgi] + 1-phosphatidyl-1D-myo-inositol (1-18:1, 2-16:1) [Golgi membrane] + 2.8144e-07 prot_P38954 [cytoplasm] => inositol phosphomannosylinositol phosphoceramide B (C24) [Golgi] + diglyceride (1-18:1, 2-16:1) [Golgi membrane]. inositolphosphotransferase (PI (1-18:1, 2-16:1) MIPC-B (C24)) (No1), encoded by IPT1 [YDR072C].
- mannosylinositol phosphorylceramide B (C24) [Golgi] + 1-phosphatidyl-1D-myo-inositol (1-16:0, 2-18:1) [Golgi membrane] + 2.8144e-07 prot_P38954 [cytoplasm] => inositol phosphomannosylinositol phosphoceramide B (C24) [Golgi] + diglyceride (1-16:0, 2-18:1) [Golgi membrane]. inositolphosphotransferase (PI (1-16:0, 2-18:1) MIPC-B (C24)) (No1), encoded by IPT1 [YDR072C].
- mannosylinositol phosphorylceramide B (C24) [Golgi] + 1-phosphatidyl-1D-myo-inositol (1-16:1, 2-18:1) [Golgi membrane] + 2.8144e-07 prot_P38954 [cytoplasm] => inositol phosphomannosylinositol phosphoceramide B (C24) [Golgi] + diglyceride (1-16:1, 2-18:1) [Golgi membrane]. inositolphosphotransferase (PI (1-16:1, 2-18:1) MIPC-B (C24)) (No1), encoded by IPT1 [YDR072C].
- mannosylinositol phosphorylceramide B (C24) [Golgi] + 1-phosphatidyl-1D-myo-inositol (1-18:0, 2-18:1) [Golgi membrane] + 2.8144e-07 prot_P38954 [cytoplasm] => inositol phosphomannosylinositol phosphoceramide B (C24) [Golgi] + diglyceride (1-18:0, 2-18:1) [Golgi membrane]. inositolphosphotransferase (PI (1-18:0, 2-18:1) MIPC-B (C24)) (No1), encoded by IPT1 [YDR072C].
- mannosylinositol phosphorylceramide B (C24) [Golgi] + 1-phosphatidyl-1D-myo-inositol (1-18:1, 2-18:1) [Golgi membrane] + 2.8144e-07 prot_P38954 [cytoplasm] => inositol phosphomannosylinositol phosphoceramide B (C24) [Golgi] + diglyceride (1-18:1, 2-18:1) [Golgi membrane]. inositolphosphotransferase (PI (1-18:1, 2-18:1) MIPC-B (C24)) (No1), encoded by IPT1 [YDR072C].
- 3.9179e-06 prot_P35206 [cytoplasm] + 3.9179e-06 prot_P33300 [cytoplasm] + pmet_r_0751 [Golgi] => GDP [Golgi] + mannosylinositol phosphorylceramide B (C24) [Golgi]. MIPC synthase (No2), encoded by CSG2 [YBR036C] and SUR1 [YPL057C].
- GDP-alpha-D-mannose + inositol-P-ceramide B (C26) => pmet_r_0752 in the Golgi. MIPC synthase (arm), encoded by (CSG2 [YBR036C] and CSH1 [YBR161W]) or (CSG2 [YBR036C] and SUR1 [YPL057C]).
- 0.0029869 prot_P35206 [cytoplasm] + 0.0029869 prot_P38287 [cytoplasm] + pmet_r_0752 [Golgi] => GDP [Golgi] + mannosylinositol phosphorylceramide B (C26) [Golgi]. MIPC synthase (No1), encoded by CSG2 [YBR036C] and CSH1 [YBR161W].
- mannosylinositol phosphorylceramide B (C26) [Golgi] => 1.10046 mannosylinositol phosphorylceramide backbone [Golgi] + 0.284483 C18:0 chain [cytoplasm] + 0.396698 C26:0 chain [cytoplasm]. mannosylinositol phosphorylceramide B (C26) [Golgi] SLIME rxn, no gene assigned.
- mannosylinositol phosphorylceramide B (C26) [Golgi] => mannosylinositol phosphorylceramide B (C26) [endoplasmic reticulum]. MIPC transport, no gene assigned.
- mannosylinositol phosphorylceramide B (C26) [endoplasmic reticulum] => mannosylinositol phosphorylceramide B (C26) [Golgi]. MIPC transport (reversible), no gene assigned.
- mannosylinositol phosphorylceramide B (C26) [Golgi] + 1-phosphatidyl-1D-myo-inositol (1-16:0, 2-16:1) [Golgi membrane] + 2.8144e-07 prot_P38954 [cytoplasm] => inositol phosphomannosylinositol phosphoceramide B (C26) [Golgi] + diglyceride (1-16:0, 2-16:1) [Golgi membrane]. inositolphosphotransferase (PI (1-16:0, 2-16:1) MIPC-B (C26)) (No1), encoded by IPT1 [YDR072C].
- inositol phosphomannosylinositol phosphoceramide B (C26) [Golgi] => 1.34258 inositol phosphomannosylinositol phosphoceramide backbone [Golgi] + 0.284483 C18:0 chain [cytoplasm] + 0.396698 C26:0 chain [cytoplasm]. inositol phosphomannosylinositol phosphoceramide B (C26) [Golgi] SLIME rxn, no gene assigned.
- inositol phosphomannosylinositol phosphoceramide B (C26) [Golgi] => inositol phosphomannosylinositol phosphoceramide B (C26) [endoplasmic reticulum]. M(IP)2C transport, no gene assigned.
- inositol phosphomannosylinositol phosphoceramide B (C26) [endoplasmic reticulum] => inositol phosphomannosylinositol phosphoceramide B (C26) [Golgi]. M(IP)2C transport (reversible), no gene assigned.
- mannosylinositol phosphorylceramide B (C26) [Golgi] + 1-phosphatidyl-1D-myo-inositol (1-16:1, 2-16:1) [Golgi membrane] + 2.8144e-07 prot_P38954 [cytoplasm] => inositol phosphomannosylinositol phosphoceramide B (C26) [Golgi] + diglyceride (1-16:1, 2-16:1) [Golgi membrane]. inositolphosphotransferase (PI (1-16:1, 2-16:1) MIPC-B (C26)) (No1), encoded by IPT1 [YDR072C].
- mannosylinositol phosphorylceramide B (C26) [Golgi] + 1-phosphatidyl-1D-myo-inositol (1-18:0, 2-16:1) [Golgi membrane] + 2.8144e-07 prot_P38954 [cytoplasm] => inositol phosphomannosylinositol phosphoceramide B (C26) [Golgi] + diglyceride (1-18:0, 2-16:1) [Golgi membrane]. inositolphosphotransferase (PI (1-18:0, 2-16:1) MIPC-B (C26)) (No1), encoded by IPT1 [YDR072C].
- mannosylinositol phosphorylceramide B (C26) [Golgi] + 1-phosphatidyl-1D-myo-inositol (1-18:1, 2-16:1) [Golgi membrane] + 2.8144e-07 prot_P38954 [cytoplasm] => inositol phosphomannosylinositol phosphoceramide B (C26) [Golgi] + diglyceride (1-18:1, 2-16:1) [Golgi membrane]. inositolphosphotransferase (PI (1-18:1, 2-16:1) MIPC-B (C26)) (No1), encoded by IPT1 [YDR072C].
- mannosylinositol phosphorylceramide B (C26) [Golgi] + 1-phosphatidyl-1D-myo-inositol (1-16:0, 2-18:1) [Golgi membrane] + 2.8144e-07 prot_P38954 [cytoplasm] => inositol phosphomannosylinositol phosphoceramide B (C26) [Golgi] + diglyceride (1-16:0, 2-18:1) [Golgi membrane]. inositolphosphotransferase (PI (1-16:0, 2-18:1) MIPC-B (C26)) (No1), encoded by IPT1 [YDR072C].
- mannosylinositol phosphorylceramide B (C26) [Golgi] + 1-phosphatidyl-1D-myo-inositol (1-16:1, 2-18:1) [Golgi membrane] + 2.8144e-07 prot_P38954 [cytoplasm] => inositol phosphomannosylinositol phosphoceramide B (C26) [Golgi] + diglyceride (1-16:1, 2-18:1) [Golgi membrane]. inositolphosphotransferase (PI (1-16:1, 2-18:1) MIPC-B (C26)) (No1), encoded by IPT1 [YDR072C].
- mannosylinositol phosphorylceramide B (C26) [Golgi] + 1-phosphatidyl-1D-myo-inositol (1-18:0, 2-18:1) [Golgi membrane] + 2.8144e-07 prot_P38954 [cytoplasm] => inositol phosphomannosylinositol phosphoceramide B (C26) [Golgi] + diglyceride (1-18:0, 2-18:1) [Golgi membrane]. inositolphosphotransferase (PI (1-18:0, 2-18:1) MIPC-B (C26)) (No1), encoded by IPT1 [YDR072C].
- mannosylinositol phosphorylceramide B (C26) [Golgi] + 1-phosphatidyl-1D-myo-inositol (1-18:1, 2-18:1) [Golgi membrane] + 2.8144e-07 prot_P38954 [cytoplasm] => inositol phosphomannosylinositol phosphoceramide B (C26) [Golgi] + diglyceride (1-18:1, 2-18:1) [Golgi membrane]. inositolphosphotransferase (PI (1-18:1, 2-18:1) MIPC-B (C26)) (No1), encoded by IPT1 [YDR072C].
- 3.9179e-06 prot_P35206 [cytoplasm] + 3.9179e-06 prot_P33300 [cytoplasm] + pmet_r_0752 [Golgi] => GDP [Golgi] + mannosylinositol phosphorylceramide B (C26) [Golgi]. MIPC synthase (No2), encoded by CSG2 [YBR036C] and SUR1 [YPL057C].
- GDP-alpha-D-mannose + inositol-P-ceramide C (C24) => pmet_r_0753 in the Golgi. MIPC synthase (arm), encoded by (CSG2 [YBR036C] and CSH1 [YBR161W]) or (CSG2 [YBR036C] and SUR1 [YPL057C]).
- 0.0029869 prot_P35206 [cytoplasm] + 0.0029869 prot_P38287 [cytoplasm] + pmet_r_0753 [Golgi] => GDP [Golgi] + mannosylinositol phosphorylceramide C (C24) [Golgi]. MIPC synthase (No1), encoded by CSG2 [YBR036C] and CSH1 [YBR161W].
- mannosylinositol phosphorylceramide C (C24) [Golgi] => 1.08841 mannosylinositol phosphorylceramide backbone [Golgi] + 0.284483 C18:0 chain [cytoplasm] + 0.368644 C24:0 chain [cytoplasm]. mannosylinositol phosphorylceramide C (C24) [Golgi] SLIME rxn, no gene assigned.
- mannosylinositol phosphorylceramide C (C24) [Golgi] => mannosylinositol phosphorylceramide C (C24) [endoplasmic reticulum]. MIPC transport, no gene assigned.
- mannosylinositol phosphorylceramide C (C24) [endoplasmic reticulum] => mannosylinositol phosphorylceramide C (C24) [Golgi]. MIPC transport (reversible), no gene assigned.
- mannosylinositol phosphorylceramide C (C24) [Golgi] + 1-phosphatidyl-1D-myo-inositol (1-16:0, 2-16:1) [Golgi membrane] + 2.8144e-07 prot_P38954 [cytoplasm] => inositol phosphomannosylinositol phosphoceramide C (C24) [Golgi] + diglyceride (1-16:0, 2-16:1) [Golgi membrane]. inositolphosphotransferase (PI (1-16:0, 2-16:1) MIPC-C (C24)) (No1), encoded by IPT1 [YDR072C].
- inositol phosphomannosylinositol phosphoceramide C (C24) [Golgi] => 1.33053 inositol phosphomannosylinositol phosphoceramide backbone [Golgi] + 0.284483 C18:0 chain [cytoplasm] + 0.368644 C24:0 chain [cytoplasm]. inositol phosphomannosylinositol phosphoceramide C (C24) [Golgi] SLIME rxn, no gene assigned.
- inositol phosphomannosylinositol phosphoceramide C (C24) [Golgi] => inositol phosphomannosylinositol phosphoceramide C (C24) [endoplasmic reticulum]. M(IP)2C transport, no gene assigned.
- inositol phosphomannosylinositol phosphoceramide C (C24) [endoplasmic reticulum] => inositol phosphomannosylinositol phosphoceramide C (C24) [Golgi]. M(IP)2C transport (reversible), no gene assigned.
- mannosylinositol phosphorylceramide C (C24) [Golgi] + 1-phosphatidyl-1D-myo-inositol (1-16:1, 2-16:1) [Golgi membrane] + 2.8144e-07 prot_P38954 [cytoplasm] => inositol phosphomannosylinositol phosphoceramide C (C24) [Golgi] + diglyceride (1-16:1, 2-16:1) [Golgi membrane]. inositolphosphotransferase (PI (1-16:1, 2-16:1) MIPC-C (C24)) (No1), encoded by IPT1 [YDR072C].
- mannosylinositol phosphorylceramide C (C24) [Golgi] + 1-phosphatidyl-1D-myo-inositol (1-18:0, 2-16:1) [Golgi membrane] + 2.8144e-07 prot_P38954 [cytoplasm] => inositol phosphomannosylinositol phosphoceramide C (C24) [Golgi] + diglyceride (1-18:0, 2-16:1) [Golgi membrane]. inositolphosphotransferase (PI (1-18:0, 2-16:1) MIPC-C (C24)) (No1), encoded by IPT1 [YDR072C].
- mannosylinositol phosphorylceramide C (C24) [Golgi] + 1-phosphatidyl-1D-myo-inositol (1-18:1, 2-16:1) [Golgi membrane] + 2.8144e-07 prot_P38954 [cytoplasm] => inositol phosphomannosylinositol phosphoceramide C (C24) [Golgi] + diglyceride (1-18:1, 2-16:1) [Golgi membrane]. inositolphosphotransferase (PI (1-18:1, 2-16:1) MIPC-C (C24)) (No1), encoded by IPT1 [YDR072C].
- mannosylinositol phosphorylceramide C (C24) [Golgi] + 1-phosphatidyl-1D-myo-inositol (1-16:0, 2-18:1) [Golgi membrane] + 2.8144e-07 prot_P38954 [cytoplasm] => inositol phosphomannosylinositol phosphoceramide C (C24) [Golgi] + diglyceride (1-16:0, 2-18:1) [Golgi membrane]. inositolphosphotransferase (PI (1-16:0, 2-18:1) MIPC-C (C24)) (No1), encoded by IPT1 [YDR072C].
- mannosylinositol phosphorylceramide C (C24) [Golgi] + 1-phosphatidyl-1D-myo-inositol (1-16:1, 2-18:1) [Golgi membrane] + 2.8144e-07 prot_P38954 [cytoplasm] => inositol phosphomannosylinositol phosphoceramide C (C24) [Golgi] + diglyceride (1-16:1, 2-18:1) [Golgi membrane]. inositolphosphotransferase (PI (1-16:1, 2-18:1) MIPC-C (C24)) (No1), encoded by IPT1 [YDR072C].
- mannosylinositol phosphorylceramide C (C24) [Golgi] + 1-phosphatidyl-1D-myo-inositol (1-18:0, 2-18:1) [Golgi membrane] + 2.8144e-07 prot_P38954 [cytoplasm] => inositol phosphomannosylinositol phosphoceramide C (C24) [Golgi] + diglyceride (1-18:0, 2-18:1) [Golgi membrane]. inositolphosphotransferase (PI (1-18:0, 2-18:1) MIPC-C (C24)) (No1), encoded by IPT1 [YDR072C].
- mannosylinositol phosphorylceramide C (C24) [Golgi] + 1-phosphatidyl-1D-myo-inositol (1-18:1, 2-18:1) [Golgi membrane] + 2.8144e-07 prot_P38954 [cytoplasm] => inositol phosphomannosylinositol phosphoceramide C (C24) [Golgi] + diglyceride (1-18:1, 2-18:1) [Golgi membrane]. inositolphosphotransferase (PI (1-18:1, 2-18:1) MIPC-C (C24)) (No1), encoded by IPT1 [YDR072C].
- 3.9179e-06 prot_P35206 [cytoplasm] + 3.9179e-06 prot_P33300 [cytoplasm] + pmet_r_0753 [Golgi] => GDP [Golgi] + mannosylinositol phosphorylceramide C (C24) [Golgi]. MIPC synthase (No2), encoded by CSG2 [YBR036C] and SUR1 [YPL057C].
- GDP-alpha-D-mannose + inositol-P-ceramide C (C26) => pmet_r_0754 in the Golgi. MIPC synthase (arm), encoded by (CSG2 [YBR036C] and CSH1 [YBR161W]) or (CSG2 [YBR036C] and SUR1 [YPL057C]).
- 0.0029869 prot_P35206 [cytoplasm] + 0.0029869 prot_P38287 [cytoplasm] + pmet_r_0754 [Golgi] => GDP [Golgi] + mannosylinositol phosphorylceramide C (C26) [Golgi]. MIPC synthase (No1), encoded by CSG2 [YBR036C] and CSH1 [YBR161W].
- mannosylinositol phosphorylceramide C (C26) [Golgi] => 1.11646 mannosylinositol phosphorylceramide backbone [Golgi] + 0.284483 C18:0 chain [cytoplasm] + 0.396698 C26:0 chain [cytoplasm]. mannosylinositol phosphorylceramide C (C26) [Golgi] SLIME rxn, no gene assigned.
- mannosylinositol phosphorylceramide C (C26) [Golgi] => mannosylinositol phosphorylceramide C (C26) [endoplasmic reticulum]. MIPC transport, no gene assigned.
- mannosylinositol phosphorylceramide C (C26) [endoplasmic reticulum] => mannosylinositol phosphorylceramide C (C26) [Golgi]. MIPC transport (reversible), no gene assigned.
- mannosylinositol phosphorylceramide C (C26) [Golgi] + 1-phosphatidyl-1D-myo-inositol (1-16:0, 2-16:1) [Golgi membrane] + 2.8144e-07 prot_P38954 [cytoplasm] => inositol phosphomannosylinositol phosphoceramide C (C26) [Golgi] + diglyceride (1-16:0, 2-16:1) [Golgi membrane]. inositolphosphotransferase (PI (1-16:0, 2-16:1) MIPC-C (C26)) (No1), encoded by IPT1 [YDR072C].
- inositol phosphomannosylinositol phosphoceramide C (C26) [Golgi] => 1.35858 inositol phosphomannosylinositol phosphoceramide backbone [Golgi] + 0.284483 C18:0 chain [cytoplasm] + 0.396698 C26:0 chain [cytoplasm]. inositol phosphomannosylinositol phosphoceramide C (C26) [Golgi] SLIME rxn, no gene assigned.
- inositol phosphomannosylinositol phosphoceramide C (C26) [Golgi] => inositol phosphomannosylinositol phosphoceramide C (C26) [endoplasmic reticulum]. M(IP)2C transport, no gene assigned.
- inositol phosphomannosylinositol phosphoceramide C (C26) [endoplasmic reticulum] => inositol phosphomannosylinositol phosphoceramide C (C26) [Golgi]. M(IP)2C transport (reversible), no gene assigned.
- mannosylinositol phosphorylceramide C (C26) [Golgi] + 1-phosphatidyl-1D-myo-inositol (1-16:1, 2-16:1) [Golgi membrane] + 2.8144e-07 prot_P38954 [cytoplasm] => inositol phosphomannosylinositol phosphoceramide C (C26) [Golgi] + diglyceride (1-16:1, 2-16:1) [Golgi membrane]. inositolphosphotransferase (PI (1-16:1, 2-16:1) MIPC-C (C26)) (No1), encoded by IPT1 [YDR072C].
- mannosylinositol phosphorylceramide C (C26) [Golgi] + 1-phosphatidyl-1D-myo-inositol (1-18:0, 2-16:1) [Golgi membrane] + 2.8144e-07 prot_P38954 [cytoplasm] => inositol phosphomannosylinositol phosphoceramide C (C26) [Golgi] + diglyceride (1-18:0, 2-16:1) [Golgi membrane]. inositolphosphotransferase (PI (1-18:0, 2-16:1) MIPC-C (C26)) (No1), encoded by IPT1 [YDR072C].
- mannosylinositol phosphorylceramide C (C26) [Golgi] + 1-phosphatidyl-1D-myo-inositol (1-18:1, 2-16:1) [Golgi membrane] + 2.8144e-07 prot_P38954 [cytoplasm] => inositol phosphomannosylinositol phosphoceramide C (C26) [Golgi] + diglyceride (1-18:1, 2-16:1) [Golgi membrane]. inositolphosphotransferase (PI (1-18:1, 2-16:1) MIPC-C (C26)) (No1), encoded by IPT1 [YDR072C].
- mannosylinositol phosphorylceramide C (C26) [Golgi] + 1-phosphatidyl-1D-myo-inositol (1-16:0, 2-18:1) [Golgi membrane] + 2.8144e-07 prot_P38954 [cytoplasm] => inositol phosphomannosylinositol phosphoceramide C (C26) [Golgi] + diglyceride (1-16:0, 2-18:1) [Golgi membrane]. inositolphosphotransferase (PI (1-16:0, 2-18:1) MIPC-C (C26)) (No1), encoded by IPT1 [YDR072C].
- mannosylinositol phosphorylceramide C (C26) [Golgi] + 1-phosphatidyl-1D-myo-inositol (1-16:1, 2-18:1) [Golgi membrane] + 2.8144e-07 prot_P38954 [cytoplasm] => inositol phosphomannosylinositol phosphoceramide C (C26) [Golgi] + diglyceride (1-16:1, 2-18:1) [Golgi membrane]. inositolphosphotransferase (PI (1-16:1, 2-18:1) MIPC-C (C26)) (No1), encoded by IPT1 [YDR072C].
- mannosylinositol phosphorylceramide C (C26) [Golgi] + 1-phosphatidyl-1D-myo-inositol (1-18:0, 2-18:1) [Golgi membrane] + 2.8144e-07 prot_P38954 [cytoplasm] => inositol phosphomannosylinositol phosphoceramide C (C26) [Golgi] + diglyceride (1-18:0, 2-18:1) [Golgi membrane]. inositolphosphotransferase (PI (1-18:0, 2-18:1) MIPC-C (C26)) (No1), encoded by IPT1 [YDR072C].
- mannosylinositol phosphorylceramide C (C26) [Golgi] + 1-phosphatidyl-1D-myo-inositol (1-18:1, 2-18:1) [Golgi membrane] + 2.8144e-07 prot_P38954 [cytoplasm] => inositol phosphomannosylinositol phosphoceramide C (C26) [Golgi] + diglyceride (1-18:1, 2-18:1) [Golgi membrane]. inositolphosphotransferase (PI (1-18:1, 2-18:1) MIPC-C (C26)) (No1), encoded by IPT1 [YDR072C].
- 3.9179e-06 prot_P35206 [cytoplasm] + 3.9179e-06 prot_P33300 [cytoplasm] + pmet_r_0754 [Golgi] => GDP [Golgi] + mannosylinositol phosphorylceramide C (C26) [Golgi]. MIPC synthase (No2), encoded by CSG2 [YBR036C] and SUR1 [YPL057C].
- GDP-alpha-D-mannose + inositol-P-ceramide D (C24) => pmet_r_0755 in the Golgi. MIPC synthase (arm), encoded by (CSG2 [YBR036C] and CSH1 [YBR161W]) or (CSG2 [YBR036C] and SUR1 [YPL057C]).
- 0.0029869 prot_P35206 [cytoplasm] + 0.0029869 prot_P38287 [cytoplasm] + pmet_r_0755 [Golgi] => GDP [Golgi] + mannosylinositol phosphorylceramide D (C24) [Golgi]. MIPC synthase (No1), encoded by CSG2 [YBR036C] and CSH1 [YBR161W].
- mannosylinositol phosphorylceramide D (C24) [Golgi] => 1.1044 mannosylinositol phosphorylceramide backbone [Golgi] + 0.284483 C18:0 chain [cytoplasm] + 0.368644 C24:0 chain [cytoplasm]. mannosylinositol phosphorylceramide D (C24) [Golgi] SLIME rxn, no gene assigned.
- mannosylinositol phosphorylceramide D (C24) [Golgi] => mannosylinositol phosphorylceramide D (C24) [endoplasmic reticulum]. MIPC transport, no gene assigned.
- mannosylinositol phosphorylceramide D (C24) [endoplasmic reticulum] => mannosylinositol phosphorylceramide D (C24) [Golgi]. MIPC transport (reversible), no gene assigned.
- mannosylinositol phosphorylceramide D (C24) [Golgi] + 1-phosphatidyl-1D-myo-inositol (1-16:0, 2-16:1) [Golgi membrane] + 2.8144e-07 prot_P38954 [cytoplasm] => inositol phosphomannosylinositol phosphoceramide D (C24) [Golgi] + diglyceride (1-16:0, 2-16:1) [Golgi membrane]. inositolphosphotransferase (PI (1-16:0, 2-16:1) MIPC-D (C24)) (No1), encoded by IPT1 [YDR072C].
- inositol phosphomannosylinositol phosphoceramide D (C24) [Golgi] => 1.34653 inositol phosphomannosylinositol phosphoceramide backbone [Golgi] + 0.284483 C18:0 chain [cytoplasm] + 0.368644 C24:0 chain [cytoplasm]. inositol phosphomannosylinositol phosphoceramide D (C24) [Golgi] SLIME rxn, no gene assigned.
- inositol phosphomannosylinositol phosphoceramide D (C24) [Golgi] => inositol phosphomannosylinositol phosphoceramide D (C24) [endoplasmic reticulum]. M(IP)2C transport, no gene assigned.
- inositol phosphomannosylinositol phosphoceramide D (C24) [endoplasmic reticulum] => inositol phosphomannosylinositol phosphoceramide D (C24) [Golgi]. M(IP)2C transport (reversible), no gene assigned.